SRR9206497.asm1 (Gibbons-Lab/2021_microbiome_course_data): Mannan Metabolism
Organism: an organism or community that the file does not name
3 reactions and 1 gene.
The model file names no subsystems; reactions are grouped by the subsystem or pathway that their identifiers have in BiGG, VMH, KEGG or MetaCyc, so a group may be only a fragment of its pathway.

1. Mannase
   H2O + Mannotetraose → D-Mannose + Mannotriose (beta-1,4)  (cytosol)
   Genes: k141_52_2
   MetaNetX MNXR101388

2. Mannase
   H2O + Mannotriose (beta-1,4) → D-Mannose + Mannobiose (beta-1,4)  (cytosol)
   Genes: k141_52_2
   MetaNetX MNXR101387

3. Mannase
   H2O + Mannobiose (beta-1,4) → 2 D-Mannose  (cytosol)
   Genes: k141_52_2
   MetaNetX MNXR101386